Biotin metabolism in Butyricicoccus nov ERR2221182
Subsystem of AGORA2 Butyricicoccus nov ERR2221182, a genome-scale metabolic model of Butyricicoccus nov ERR2221182, version 2.01. It holds 4 reactions and 7 genes.

1. adenosylmethionine-8-amino-7-oxononanoate transaminase (AMAOTr), EC 2.6.1.62
   8-Amino-7-oxononanoate + S-Adenosyl-L-methionine ⇌ S-Adenosyl-4-methylthio-2-oxobutanoate + 7,8-Diaminononanoate  (cytosol)
   Genes: ERR2221182.contigs.RAST.CDS.2537

2. dethiobiotin synthase (DBTS), EC 6.3.3.3
   ATP + CO2 + 7,8-Diaminononanoate → ADP + Dethiobiotin + 3 H+ + phosphate  (cytosol)
   Genes: ERR2221182.contigs.RAST.CDS.2538

3. Biotin synthase (BTS4), EC 2.8.1.6
   S-Adenosyl-L-methionine + Dethiobiotin + Sulfur → Biotin + 5-Deoxyadenosine + H+ + L-methionine  (cytosol)
   Genes: ERR2221182.contigs.RAST.CDS.2539

4. biotin-carboxyl-carrier-protein:carbon-dioxide ligase (ADP-forming) (BTNCLi)
   Holocarboxylase (biotin covalent bound to Lys residue of apoC) + ATP + Bicarbonate → ADP + Carboxybiotin-carboxyl-carrier protein + H+ + phosphate  (cytosol)
   Genes: unknown gene and (ERR2221182.contigs.RAST.CDS.1631 or ERR2221182.contigs.RAST.CDS.3089) and ERR2221182.contigs.RAST.CDS.2541 and ERR2221182.contigs.RAST.CDS.3091

Genes: ERR2221182.contigs.RAST.CDS.2537, ERR2221182.contigs.RAST.CDS.1631, ERR2221182.contigs.RAST.CDS.3089, ERR2221182.contigs.RAST.CDS.2541, ERR2221182.contigs.RAST.CDS.3091, ERR2221182.contigs.RAST.CDS.2539, ERR2221182.contigs.RAST.CDS.2538